One subsystem of iEco1301_UTI89 (laurashub/BMI206IndividualProject), a genome-scale metabolic model of an organism or community that the file does not name: 10 reactions and 9 genes.

1. phosphoribosylpyrophosphate synthetase, EC 2.7.6.1
   ATP + alpha-D-Ribose 5-phosphate ⇌ AMP + H+ + 5-Phospho-alpha-D-ribose 1-diphosphate  (cytosol)
   Genes: UTI89_C1411

2. ATP phosphoribosyltransferase, EC 2.4.2.17
   ATP + 5-Phospho-alpha-D-ribose 1-diphosphate → Diphosphate + 1-(5-Phosphoribosyl)-ATP  (cytosol)
   Genes: UTI89_C2318

3. phosphoribosyl-ATP pyrophosphatase, EC 3.6.1.31
   H2O + 1-(5-Phosphoribosyl)-ATP → H+ + Diphosphate + 1-(5-Phosphoribosyl)-AMP  (cytosol)
   Genes: UTI89_C2326

4. phosphoribosyl-AMP cyclohydrolase, EC 3.5.4.19
   H2O + 1-(5-Phosphoribosyl)-AMP → 1-(5-Phosphoribosyl)-5-((5-phosphoribosylamino)methylideneamino)imidazole-4-carboxamide  (cytosol)
   Genes: UTI89_C2326

5. 1-(5-phosphoribosyl)-5-[(5-phosphoribosylamino)methylideneamino)imidazole-4-carboxamide isomerase, EC 5.3.1.16
   1-(5-Phosphoribosyl)-5-((5-phosphoribosylamino)methylideneamino)imidazole-4-carboxamide ⇌ 5-((5-phospho-1-deoxyribulos-1-ylamino)methylideneamino)-1-(5-phosphoribosyl)imidazole-4-carboxamide  (cytosol)
   Genes: UTI89_C2324

6. Imidazole-glycerol-3-phosphate synthase
   L-Glutamine + 5-((5-phospho-1-deoxyribulos-1-ylamino)methylideneamino)-1-(5-phosphoribosyl)imidazole-4-carboxamide → 5-Amino-1-(5-Phospho-D-ribosyl)imidazole-4-carboxamide + D-erythro-1-(Imidazol-4-yl)glycerol 3-phosphate + L-Glutamate + H+  (cytosol)
   Genes: UTI89_C2323 and UTI89_C2325

7. imidazoleglycerol-phosphate dehydratase, EC 4.2.1.19
   D-erythro-1-(Imidazol-4-yl)glycerol 3-phosphate → H2O + 3-(Imidazol-4-yl)-2-oxopropyl phosphate  (cytosol)
   Genes: UTI89_C2321

8. histidinol-phosphate transaminase, EC 2.6.1.9
   L-Glutamate + 3-(Imidazol-4-yl)-2-oxopropyl phosphate → 2-Oxoglutarate + L-Histidinol phosphate  (cytosol)
   Genes: UTI89_C2320

9. histidinol-phosphatase, EC 3.1.3.15
   H2O + L-Histidinol phosphate → L-Histidinol + Phosphate  (cytosol)
   Genes: UTI89_C2321

10. histidinol dehydrogenase, EC 1.1.1.23
   H2O + L-Histidinol + 2 NAD+ → 3 H+ + L-Histidine + 2 NADH  (cytosol)
   Genes: UTI89_C2319

Genes: UTI89_C2318, UTI89_C2319, UTI89_C2321, UTI89_C2320, UTI89_C2323, UTI89_C2325, UTI89_C2326, UTI89_C2324, UTI89_C1411

Subsystem: Histidine Metabolism